Biosynthesis of secondary metabolites in an organism or community that the file does not name (part 10 of 13)
Subsystem of kegg_model (ArnaudBelcour/kegg2bipartitegraph), a genome-scale metabolic model of an organism or community that the file does not name. It holds 2751 reactions and 2385 genes.

1859. geranyl-phosphate phosphohydrolase
   Geranyl phosphate + H2O => Geraniol + Orthophosphate  (cytosol)

1860. rxn12144
   Geraniol => beta-Skytanthine  (cytosol)

1861. geraniol,[reduced NADPH---hemoprotein reductase]:oxygen oxidoreductase (8-hydroxylating)
   Geraniol + [Reduced NADPH---hemoprotein reductase] + Oxygen => (6E)-8-Hydroxygeraniol + [Oxidized NADPH---hemoprotein reductase] + H2O  (cytosol)
   Genes: K15099

1862. (6E)-8-hydroxygeraniol:NADP+ oxidoreductase
   (6E)-8-Hydroxygeraniol + 2 NADP+ => (6E)-8-Oxogeranial + 2 NADPH + 2 H+  (cytosol)
   Genes: K23232

1863. (S)-8-oxocitronellyl enol:NADP+ oxidoreductase
   (6E)-8-Oxogeranial + NADPH + H+ => (S)-8-Oxocitronellyl enol + NADP+  (cytosol)
   Genes: K20144

1864. (S)-8-oxocitronellyl enol cyclase [(+)-cis,trans-nepetalactol-forming]
   (S)-8-Oxocitronellyl enol => cis-trans-Nepetalactol  (cytosol)
   Genes: K23862 or K23990

1865. (+)-cis,trans-nepetalactol,[reduced NADPH---hemoprotein reductase]:oxygen oxidoreductase
   cis-trans-Nepetalactol + [Reduced NADPH---hemoprotein reductase] + Oxygen => 7-Deoxyloganetic alcohol + [Oxidized NADPH---hemoprotein reductase] + H2O  (cytosol)
   Genes: K20618

1866. 7-deoxyloganetic alcohol,[reduced NADPH---hemoprotein reductase]:oxygen oxidoreductase
   7-Deoxyloganetic alcohol + [Reduced NADPH---hemoprotein reductase] + Oxygen => Iridotrial + [Oxidized NADPH---hemoprotein reductase] + 2 H2O  (cytosol)
   Genes: K20618

1867. rxn03450
   Iridotrial => 7-Deoxyloganetin  (cytosol)

1868. UDP-alpha-D-glucose:7-deoxyloganetin O-D-glucosyltransferase
   UDP-glucose + 7-Deoxyloganetin => UDP + Deoxyloganin  (cytosol)
   Genes: K21374

1869. 7-deoxyloganin,[reduced NADPH---hemoprotein reductase]:oxygen oxidoreductase (7alpha-hydroxylating)
   Deoxyloganin + [Reduced NADPH---hemoprotein reductase] + Oxygen => Loganin + [Oxidized NADPH---hemoprotein reductase] + H2O  (cytosol)
   Genes: K23276

1870. loganin,[reduced NADPH---hemoprotein reductase]:oxygen oxidoreductase (ring-cleaving)
   Loganin + [Reduced NADPH---hemoprotein reductase] + Oxygen => Secologanin + [Oxidized NADPH---hemoprotein reductase] + 2 H2O  (cytosol)
   Genes: K13400

1871. deacetylisoipecoside dopamine-lyase
   Dopamine + Secologanin => Deacetylisoipecoside + H2O  (cytosol)

1872. S-adenosyl-L-methionine:deacetylisoipecoside 6-O-methyltransferase
   Deacetylisoipecoside + S-Adenosyl-L-methionine => 6-O-Methyldeacetylisoipecoside + S-Adenosyl-L-homocysteine  (cytosol)
   Genes: K22091

1873. 6-O-methyldeacetylisoipecoside:beta-glucosidase
   6-O-Methyldeacetylisoipecoside + H2O => D-Glucose + 6-O-Methyl-N-deacetylisoipecoside aglycon  (cytosol)
   Genes: K22092

1874. R11683
   6-O-Methyl-N-deacetylisoipecoside aglycon => Protoemetine  (cytosol)

1875. R11684
   Protoemetine + Dopamine => 7'-O-Demethylcephaeline + H2O  (cytosol)

1876. S-adenosyl-L-methionine:7'-O-demethylcephaeline 7'-O-methyltransferase
   7'-O-Demethylcephaeline + S-Adenosyl-L-methionine => Cephaeline + S-Adenosyl-L-homocysteine  (cytosol)
   Genes: K22091

1877. S-adenosyl-L-methionine:cephaeline 6'-O-methyltransferase
   Cephaeline + S-Adenosyl-L-methionine => Emetine + S-Adenosyl-L-homocysteine  (cytosol)
   Genes: K22091

1878. rxn12143
   Secologanin => Gentiopicrin  (cytosol)

1879. iridotrial,[reduced NADPH---hemoprotein reductase]:oxygen oxidoreductase
   Iridotrial + [Reduced NADPH---hemoprotein reductase] + Oxygen => 7-Deoxyloganetate + [Oxidized NADPH---hemoprotein reductase] + H2O  (cytosol)
   Genes: K20618

1880. UDP-alpha-D-glucose:7-deoxyloganetate O-D-glucosyltransferase
   UDP-glucose + 7-Deoxyloganetate => UDP + 7-Deoxyloganate  (cytosol)
   Genes: K21373

1881. 7-deoxyloganate,[reduced NADPH---hemoprotein reductase]:oxygen oxidoreductase (7alpha-hydroxylating)
   7-Deoxyloganate + [Reduced NADPH---hemoprotein reductase] + Oxygen => Loganate + [Oxidized NADPH---hemoprotein reductase] + H2O  (cytosol)
   Genes: K23276

1882. loganate,[reduced NADPH---hemoprotein reductase]:oxygen oxidoreductase (ring-cleaving)
   Loganate + [Reduced NADPH---hemoprotein reductase] + Oxygen => Secologanate + [Oxidized NADPH---hemoprotein reductase] + 2 H2O  (cytosol)
   Genes: K13400

1883. S-adenosyl-L-methionine:secologanate 11-O-methyltransferase
   S-Adenosyl-L-methionine + Secologanate => S-Adenosyl-L-homocysteine + Secologanin  (cytosol)
   Genes: K28464

1884. rxn04127
   Loganate => 10-Deoxygeniposidic acid  (cytosol)

1885. rxn04128
   10-Deoxygeniposidic acid => Geniposidic acid  (cytosol)

1886. rxn04129
   Geniposidic acid => Asperuloside  (cytosol)

1887. S-adenosyl-L-methionine:loganate 11-O-methyltransferase
   S-Adenosyl-L-methionine + Loganate => S-Adenosyl-L-homocysteine + Loganin  (cytosol)
   Genes: K28464

1888. (S)-8-oxocitronellyl enol:NAD+ oxidoreductase
   (6E)-8-Oxogeranial + NADH + H+ => (S)-8-Oxocitronellyl enol + NAD+  (cytosol)
   Genes: K20144

1889. geraniol hydroxymutase
   Geraniol => (+)-Linalool  (cytosol)
   Genes: K20614

1890. (+)-linalool,[reduced NADPH---hemoprotein reductase]:oxygen oxidoreductase (8-hydroxylating)
   (+)-Linalool + [Reduced NADPH---hemoprotein reductase] + Oxygen => (6E)-8-Hydroxylinalool + [Oxidized NADPH---hemoprotein reductase] + H2O  (cytosol)
   Genes: K05525 or K23810

1891. 8-hydroxylinalool,[reduced NADPH---hemoprotein reductase]:oxygen 8-oxidoreductase
   (6E)-8-Hydroxylinalool + [Reduced NADPH---hemoprotein reductase] + Oxygen => (6E)-8-Oxolinalool + [Oxidized NADPH---hemoprotein reductase] + 2 H2O  (cytosol)
   Genes: K05525 or K23810

1892. (+)-linalool hydro-lyase (myrcene-forming)
   (+)-Linalool => Myrcene + H2O  (cytosol)
   Genes: K20614

1893. rxn12145
   Geraniol => Actinidine  (cytosol)

1894. rxn11909
   Geranyl diphosphate => (R)-(+)-Citronellal  (cytosol)

1895. geranyl-diphosphate diphosphate-lyase (cyclizing, sabinene-hydrate-forming)
   Geranyl diphosphate + H2O => Sabinene hydrate + Diphosphate  (cytosol)

1896. rxn11907
   Geranyl diphosphate => beta-Citronellol  (cytosol)

1897. alcohol dehydrogenase [NAD(P)+]
   beta-Citronellol + NAD+ => (R)-(+)-Citronellal + NADH + H+  (cytosol)
   Genes: K13774 or K13775

1898. geranyl-diphosphate diphosphate-lyase [(3R)-linalool-forming]
   Geranyl diphosphate + H2O => (-)-Linalool + Diphosphate  (cytosol)
   Genes: K15087

1899. (-)-linalool,[reduced NADPH---hemoprotein reductase]:oxygen oxidoreductase (8-hydroxylating)
   (-)-Linalool + [Reduced NADPH---hemoprotein reductase] + Oxygen => (6E)-8-Hydroxylinalool + [Oxidized NADPH---hemoprotein reductase] + H2O  (cytosol)
   Genes: K05525 or K23810

1900. geranyl-diphosphate diphosphohydrolase
   Geranyl diphosphate + H2O => Geraniol + Diphosphate  (cytosol)
   Genes: K20979

1901. rxn12057
   Geranyl diphosphate => Car-3-ene + Diphosphate  (cytosol)

1902. geranyl-diphosphate diphosphate-lyase [cyclizing, (-)-alpha-pinene-forming]
   Geranyl diphosphate => (-)-alpha-Pinene + Diphosphate  (cytosol)
   Genes: K07384

1903. geranyl-diphosphate diphosphate-lyase [(3S)-linalool-forming]
   Geranyl diphosphate + H2O => (+)-Linalool + Diphosphate  (cytosol)
   Genes: K15086 or K22049

1904. geranyl-diphosphate diphosphate-lyase [cyclizing; (4S)-limonene-forming]
   Geranyl diphosphate => (S)-Limonene + Diphosphate  (cytosol)
   Genes: K15088 or K21925 or K21926

1905. (S)-limonene,[reduced NADPH---hemoprotein reductase]:oxygen oxidoreductase (7-hydroxylating)
   (S)-Limonene + [Reduced NADPH---hemoprotein reductase] + Oxygen => (-)-Perillyl alcohol + [Oxidized NADPH---hemoprotein reductase] + H2O  (cytosol)
   Genes: K07382 or K14732

1906. (S)-limonene,[reduced NADPH---hemoprotein reductase]:oxygen oxidoreductase (3-hydroxylating)
   (S)-Limonene + [Reduced NADPH---hemoprotein reductase] + Oxygen => (-)-trans-Isopiperitenol + [Oxidized NADPH---hemoprotein reductase] + H2O  (cytosol)
   Genes: K15089

1907. (-)-trans-isopiperitenol:NAD+ oxidoreductase
   (-)-trans-Isopiperitenol + NAD+ => (-)-Isopiperitenone + NADH + H+  (cytosol)
   Genes: K15090

1908. (+)-cis-isopulegone:NADP+ oxidoreductase
   (-)-Isopiperitenone + NADPH + H+ => (+)-cis-Isopulegone + NADP+  (cytosol)
   Genes: K15091

1909. (+)-cis-isopulegone isomerase
   (+)-cis-Isopulegone => Pulegone  (cytosol)

1910. (+)-pulegone,[reduced NADPH---hemoprotein reductase]:oxygen oxidoreductase (9-hydroxylating)
   Pulegone + [Reduced NADPH---hemoprotein reductase] + Oxygen => (+)-Menthofuran + [Oxidized NADPH---hemoprotein reductase] + 2 H2O  (cytosol)
   Genes: K15093

1911. (+)-pulegone reductase
   Pulegone + NADPH + H+ => (+)-Isomenthone + NADP+  (cytosol)
   Genes: K15092

1912. (-)-menthone:NADP+ oxidoreductase
   Pulegone + NADPH + H+ => (-)-Menthone + NADP+  (cytosol)
   Genes: K15092

1913. (-)-menthone,NADPH:oxygen oxidoreductase
   (-)-Menthone + NADPH + H+ + Oxygen => (4R,7S)-7-Isopropyl-4-methyloxepan-2-one + NADP+ + H2O  (cytosol)

1914. geranyl-diphosphate diphosphate-lyase [cyclizing, (-)-alpha-terpineol-forming]
   Geranyl diphosphate + H2O => (-)-alpha-Terpineol + Diphosphate  (cytosol)
   Genes: K07385 or K18108

1915. rxn04284
   (-)-alpha-Terpineol => 1,8-Cineole  (cytosol)
   Genes: K07385

1916. 1,8-cineole,[reduced flavodoxin]:oxygen oxidoreductase (2-endo-hydroxylating)
   1,8-Cineole + Reduced flavodoxin + Oxygen => 6-endo-Hydroxycineole + Oxidized flavodoxin + H2O  (cytosol)
   Genes: K21120

1917. (E)-4-hydroxy-3-methylbut-2-en-1-yl-diphosphate:oxidized flavodoxin oxidoreductase
   1-Hydroxy-2-methyl-2-butenyl 4-diphosphate + H2O + Oxidized flavodoxin => 2-C-Methyl-D-erythritol 2,4-cyclodiphosphate + Reduced flavodoxin  (cytosol)
   Genes: K03526

1918. 6-endo-hydroxycineole:NAD+ 6-oxidoreductase
   6-endo-Hydroxycineole + NAD+ => 6-Oxocineole + NADH + H+  (cytosol)

1919. 6-oxocineole,NADPH:oxygen oxidoreductase
   6-Oxocineole + Oxygen + NADPH + H+ => 1,6,6-Trimethyl-2,7-dioxabicyclo[3.2.2]nonan-3-one + NADP+ + H2O  (cytosol)

1920. rxn11611
   1,6,6-Trimethyl-2,7-dioxabicyclo[3.2.2]nonan-3-one => 4,5-Dihydro-5,5-dimethyl-4-(3-oxobutyl)furan-2(3H)-one  (cytosol)

1921. isopentenyl-diphosphate Delta3-Delta2-isomerase
   Isopentenyl diphosphate => Dimethylallyl diphosphate  (cytosol)
   Genes: K01823

1922. delta2-isopentenyl-diphosphate:tRNA isopentenyltransferase
   Dimethylallyl diphosphate + tRNA adenine => Diphosphate + tRNA containing 6-isopentenyladenosine  (cytosol)
   Genes: K00791

1923. rxn07866
   tRNA containing 6-isopentenyladenosine => cis-Prenyl-tRNA  (cytosol)

1924. rxn07867
   cis-Prenyl-tRNA => cis-Zeatin riboside monophosphate  (cytosol)

1925. rxn07868
   cis-Zeatin riboside monophosphate + H2O => cis-Zeatin riboside + Orthophosphate  (cytosol)

1926. rxn07869
   cis-Zeatin riboside + H2O => cis-Zeatin + D-Ribose  (cytosol)

1927. UDP-glucose:cis-zeatin O-beta-D-glucosyltransferase
   UDP-glucose + cis-Zeatin => UDP + O-beta-D-Glucopyranosyl-cis-zeatin  (cytosol)
   Genes: K13495

1928. dimethylallyl-diphosphate:5,10-dihydrophenazine-1-carboxylate 9-dimethylallyltransferase
   Dimethylallyl diphosphate + 5,10-Dihydrophenazine-1-carboxylate => Diphosphate + 9-(Dimethylallyl)-5,10-dihydrophenazine-1-carboxylate  (cytosol)
   Genes: K21338

1929. 2-isopentenyl-diphosphate:ATP delta2-isopentenyltransferase;
   Dimethylallyl diphosphate + ATP => Isopentenyladenosine-5'-triphosphate + Diphosphate  (cytosol)
   Genes: K10760

1930. isopentenyladenosine-5'-triphosphate,NADPH---hemoprotein reductase:oxygen oxidoreductase (trans-zeatin-riboside-triphosphate-forming)
   Isopentenyladenosine-5'-triphosphate + [Reduced NADPH---hemoprotein reductase] + Oxygen => trans-Zeatin riboside triphosphate + [Oxidized NADPH---hemoprotein reductase] + H2O  (cytosol)
   Genes: K10717

1931. rxn07852
   trans-Zeatin riboside triphosphate + H2O => trans-Zeatin riboside diphosphate + Orthophosphate  (cytosol)

1932. rxn11694
   trans-Zeatin riboside diphosphate + H2O => trans-Zeatin riboside monophosphate + Orthophosphate  (cytosol)

1933. rxn11696
   trans-Zeatin riboside monophosphate + H2O => trans-Zeatin riboside + Orthophosphate  (cytosol)

1934. rxn07856
   trans-Zeatin riboside => Dihydrozeatin riboside  (cytosol)

1935. rxn07863
   Dihydrozeatin riboside + H2O => Dihydrozeatin + D-Ribose  (cytosol)

1936. dihydrozeatin:NADP oxidoreductase
   Dihydrozeatin + NADP+ => Zeatin + NADPH + H+  (cytosol)

1937. UDPglucose:zeatin O-beta-D-glucosyltransferase
   UDP-glucose + Zeatin => UDP + O-beta-D-Glucosylzeatin  (cytosol)
   Genes: K13492

1938. UDP-D-xylose:zeatin O-beta-D-xylosyltransferase
   UDP-D-xylose + Zeatin => UDP + O-beta-D-Xylosylzeatin  (cytosol)
   Genes: K13494

1939. rxn07864
   Zeatin + UDP-glucose => trans-Zeatin-7-beta-D-glucoside + UDP  (cytosol)
   Genes: K13493

1940. rxn07865
   Dihydrozeatin + UDP-glucose => Dihydrozeatin-O-glucoside + UDP  (cytosol)
   Genes: K13496 or K23452

1941. rxn07862
   trans-Zeatin riboside + H2O => Zeatin + D-Ribose  (cytosol)

1942. rxn11695
   trans-Zeatin riboside monophosphate => Dihydrozeatin riboside monophosphate  (cytosol)

1943. rxn07860
   Dihydrozeatin riboside monophosphate + H2O => Dihydrozeatin riboside + Orthophosphate  (cytosol)

1944. dimethylallyl-diphosphate diphosphate-lyase (isoprene-forming)
   Dimethylallyl diphosphate => Isoprene + Diphosphate  (cytosol)
   Genes: K12742

1945. dimethylallyl-diphosphate:(6aS,11aS)-3,6a,9-trihydroxypterocarpan dimethylallyltransferase
   Dimethylallyl diphosphate + 3,6,9-Trihydroxypterocarpan => Diphosphate + 4-Glyceollidin  (cytosol)

1946. 4-dimethylallyl-(6aS,11aS)-3,6a,9-trihydroxypterocarpan,[reduced NADPH---hemoprotein reductase]:oxygen oxidoreductase (cyclizing)
   4-Glyceollidin + [Reduced NADPH---hemoprotein reductase] + Oxygen => (-)-Glyceollin I + [Oxidized NADPH---hemoprotein reductase] + 2 H2O  (cytosol)

1947. 2-isopentenyl-diphosphate:AMP delta2-isopentenyltransferase
   Dimethylallyl diphosphate + AMP => Diphosphate + N6-(delta2-Isopentenyl)-adenosine 5'-monophosphate  (cytosol)
   Genes: K10760

1948. isopentenyladenosine-5'-monophosphate,NADPH---hemoprotein reductase:oxygen oxidoreductase (trans-zeatin-riboside-monophosphate-forming)
   N6-(delta2-Isopentenyl)-adenosine 5'-monophosphate + [Reduced NADPH---hemoprotein reductase] + Oxygen => trans-Zeatin riboside monophosphate + [Oxidized NADPH---hemoprotein reductase] + H2O  (cytosol)
   Genes: K10717

1949. rxn07858
   N6-(delta2-Isopentenyl)-adenosine 5'-monophosphate + H2O => Isopentenyl adenosine + Orthophosphate  (cytosol)

1950. isopentenyladenosine,NADPH---hemoprotein reductase:oxygen oxidoreductase (trans-zeatin-riboside-forming)
   Isopentenyl adenosine + [Reduced NADPH---hemoprotein reductase] + Oxygen => trans-Zeatin riboside + [Oxidized NADPH---hemoprotein reductase] + H2O  (cytosol)

1951. rxn07861
   Isopentenyl adenosine + H2O => N6-(Delta2-Isopentenyl)-adenine + D-Ribose  (cytosol)

1952. isopentenyladenine,NADPH---hemoprotein reductase:oxygen oxidoreductase (trans-zeatin-forming)
   N6-(Delta2-Isopentenyl)-adenine + [Reduced NADPH---hemoprotein reductase] + Oxygen => Zeatin + [Oxidized NADPH---hemoprotein reductase] + H2O  (cytosol)

1953. S-adenosyl-L-methionine:N6-(delta2-isopentenyl)-adenine 3-(3-amino-3-carboxypropyl)-transferase
   S-Adenosyl-L-methionine + N6-(Delta2-Isopentenyl)-adenine => 5'-Methylthioadenosine + Discadenine  (cytosol)

1954. dimethylallyl-diphosphate:isopentenyl-diphosphate cistransferase (adding 2 isopentenyl units)
   Dimethylallyl diphosphate + 2 Isopentenyl diphosphate => 2 Diphosphate + 2-cis,6-cis-Farnesyl diphosphate  (cytosol)
   Genes: K15887

1955. calciol,ferredoxin:oxygen oxidoreductase (1,25-hydroxylating)
   Vitamin D3 + Oxygen + 2 Reduced ferredoxin + 2 H+ => Calcidiol + 2 Oxidized ferredoxin + H2O  (cytosol)
   Genes: K21146

1956. violaxanthin-capsorubin isomerase (ketone-forming)
   Violaxanthin => Capsorubin  (cytosol)
   Genes: K14593

1957. violaxanthin-neoxanthin isomerase (epoxide-opening)
   Violaxanthin => Neoxanthin  (cytosol)
   Genes: K14594

1958. rxn04758
   Neoxanthin => 9'-cis-Neoxanthin  (cytosol)

1959. 9'-cis-neoxanthin:9-cis-epoxycarotenoid dioxygenase
   9'-cis-Neoxanthin + Oxygen => Xanthoxin + C25-Allenic-apo-aldehyde  (cytosol)
   Genes: K09840

1960. xanthoxin:NAD+ oxidoreductase
   Xanthoxin + NAD+ => Abscisic aldehyde + NADH + H+  (cytosol)
   Genes: K09841

1961. abscisic-aldehyde:oxygen oxidoreductase
   Abscisic aldehyde + H2O + Oxygen => Abscisate + Hydrogen peroxide  (cytosol)
   Genes: K09842

1962. abscisate,[reduced NADPH---hemoprotein reductase]:oxygen oxidoreductase (8'-hydroxylating)
   Abscisate + [Reduced NADPH---hemoprotein reductase] + Oxygen => 8'-Hydroxyabscisate + [Oxidized NADPH---hemoprotein reductase] + H2O  (cytosol)
   Genes: K09843

1963. UDP-D-glucose:abscisate beta-D-glucosyltransferase
   Abscisate + UDP-glucose => Abscisic acid glucose ester + UDP  (cytosol)
   Genes: K14595

1964. beta-D-glucopyranosyl abscisate glucohydrolase
   Abscisic acid glucose ester + H2O => D-Glucose + Abscisate  (cytosol)
   Genes: K15748

1965. rxn04759
   Violaxanthin => 9-cis-Violaxanthin  (cytosol)

1966. 9-cis-violaxanthin:9-cis-epoxycarotenoid dioxygenase
   9-cis-Violaxanthin + Oxygen => Xanthoxin + C25-Epoxy-apo-aldehyde  (cytosol)
   Genes: K09840

1967. violaxanthin-neoxanthin isomerase (epoxide-opening)
   9-cis-Violaxanthin => 9'-cis-Neoxanthin  (cytosol)
   Genes: K14594

1968. violaxanthin:ascorbate oxidoreductase
   Violaxanthin + Ascorbate => Antheraxanthin + Dehydroascorbate + H2O  (cytosol)
   Genes: K09839

1969. dTDP-4-hydroxyamino-4,6-dideoxy-alpha-D-glucose:calicheamicinone 4-hydroxyamino-4,6-dideoxy-alpha-D-glucosyltransferase
   dTDP-4-hydroxyamino-4,6-dideoxy-alpha-D-glucose + Calicheamicinone => dTDP + Calicheamicin T0  (cytosol)
   Genes: K21259

1970. 1-deoxy-11-oxopentalenate,NADH:oxygen oxidoreductase (neopentalenolactone-D forming)
   1-Deoxy-11-oxopentalenate + NADPH + H+ + Oxygen => Neopentalenolactone D + NADP+ + H2O  (cytosol)
   Genes: K18091

1971. 2,3,4,5-tetrahydrodipicolinate:NADP+ 4-oxidoreductase
   2,3,4,5-Tetrahydrodipicolinate + NADP+ + H2O => (2S,4S)-4-Hydroxy-2,3,4,5-tetrahydrodipicolinate + NADPH + H+  (cytosol)
   Genes: K00215

1972. 2,3,4,5-tetrahydrodipicolinate:NAD+ 4-oxidoreductase
   2,3,4,5-Tetrahydrodipicolinate + NAD+ + H2O => (2S,4S)-4-Hydroxy-2,3,4,5-tetrahydrodipicolinate + NADH + H+  (cytosol)
   Genes: K00215

1973. amidinoproclavaminate amidinohydrolase
   Guanidinoproclavaminic acid + H2O => Proclavaminic acid + Urea  (cytosol)
   Genes: K12676

1974. 3-{[(2E)-4-amino-4-oxobut-2-enoyl]amino}-L-alanine:L-valine ligase (ADP-forming)
   ATP + 3-{[(2E)-4-Amino-4-oxobut-2-enoyl]amino}-L-alanine + L-Valine => ADP + Orthophosphate + Dapdiamide A  (cytosol)
   Genes: K22114

1975. 3-{[(2E)-4-amino-4-oxobut-2-enoyl]amino}-L-alanine:L-isoleucine ligase (ADP-forming)
   ATP + 3-{[(2E)-4-Amino-4-oxobut-2-enoyl]amino}-L-alanine + L-Isoleucine => ADP + Orthophosphate + Dapdiamide B  (cytosol)
   Genes: K22114

1976. 3-{[(2E)-4-amino-4-oxobut-2-enoyl]amino}-L-alanine:L-leucine ligase (ADP-forming)
   ATP + 3-{[(2E)-4-Amino-4-oxobut-2-enoyl]amino}-L-alanine + L-Leucine => ADP + Orthophosphate + Dapdiamide C  (cytosol)
   Genes: K22114

1977. uroporphyrinogen-III carboxy-lyase
   Uroporphyrinogen III => Coproporphyrinogen III + 4 CO2  (cytosol)
   Genes: K01599

1978. coproporphyrinogen-III:S-adenosyl-L-methionine oxidoreductase(decarboxylating)
   Coproporphyrinogen III + 2 S-Adenosyl-L-methionine => Protoporphyrinogen IX + 2 CO2 + 2 L-Methionine + 2 5'-Deoxyadenosine  (cytosol)
   Genes: K02495

1979. protoporphyrinogen IX:quinone oxidoreductase
   Protoporphyrinogen IX + 3 Quinone => Protoporphyrin + 3 Hydroquinone  (cytosol)
   Genes: K00230

1980. protoporphyrinogen-IX:oxygen oxidoreductase
   Protoporphyrinogen IX + 3 Oxygen => Protoporphyrin + 3 Hydrogen peroxide  (cytosol)
   Genes: K00231

1981. coproporphyrinogen-III:oxygen oxidoreductase (coproporphyrin-forming)
   Coproporphyrinogen III + 3 Oxygen => Coproporphyrin III + 3 Hydrogen peroxide  (cytosol)
   Genes: K00231

1982. coproporphyrinogen:oxygen oxidoreductase (decarboxylating)
   Coproporphyrinogen III + Oxygen => Protoporphyrinogen IX + 2 CO2 + 2 H2O  (cytosol)
   Genes: K00228

1983. rxn02265
   Hydroxymethylbilane => Uroporphyrinogen I + H2O  (cytosol)

1984. uroporphyrinogen I carboxy-lyase
   Uroporphyrinogen I => Coproporphyrinogen I + 4 CO2  (cytosol)
   Genes: K01599

1985. (S)-4-amino-5-oxopentanoate 4,5-aminomutase
   5-Aminolevulinate => (S)-4-Amino-5-oxopentanoate  (cytosol)
   Genes: K01845

1986. indole,[reduced NADPH---hemoprotein reductase]:oxygen oxidoreductase (2-hydroxylating)
   Indole + [Reduced NADPH---hemoprotein reductase] + Oxygen => Indolin-2-one + [Oxidized NADPH---hemoprotein reductase] + H2O  (cytosol)
   Genes: K13223

1987. indolin-2-one,[reduced NADPH---hemoprotein reductase]:oxygen oxidoreductase (3-hydroxylating)
   Indolin-2-one + [Reduced NADPH---hemoprotein reductase] + Oxygen => 3-Hydroxyindolin-2-one + [Oxidized NADPH---hemoprotein reductase] + H2O  (cytosol)
   Genes: K13224

1988. 3-hydroxyindolin-2-one,[reduced NADPH---hemoprotein reductase]:oxygen oxidoreductase (2-hydroxy-2H-1,4-benzoxazin-3(4H)-one-forming)
   3-Hydroxyindolin-2-one + [Reduced NADPH---hemoprotein reductase] + Oxygen => HBOA + [Oxidized NADPH---hemoprotein reductase] + H2O  (cytosol)
   Genes: K13225

1989. 2-hydroxy-2H-1,4-benzoxazin-3(4H)-one,[reduced NADPH---hemoprotein reductase]:oxygen oxidoreductase (N-hydroxylating)
   HBOA + [Reduced NADPH---hemoprotein reductase] + Oxygen => DIBOA + [Oxidized NADPH---hemoprotein reductase] + H2O  (cytosol)
   Genes: K13226

1990. UDP-glucose:DIBOA 2-D-glucosyltransferase
   UDP-glucose + DIBOA => UDP + DIBOA-glucoside  (cytosol)
   Genes: K13227

1991. naringenin,[reduced NADPH---hemoprotein reductase]:oxygen oxidoreductase (apigenin-forming)
   Naringenin + [Reduced NADPH---hemoprotein reductase] + Oxygen => Apigenin + [Oxidized NADPH---hemoprotein reductase] + 2 H2O  (cytosol)
   Genes: K23179 or K23180

1992. 8-O-methylsterigmatocystin,[reduced NADPH---hemoprotein reductase]:oxygen oxidoreductase (aflatoxin-B forming)
   O-Methylsterigmatocystin + 2 [Reduced NADPH---hemoprotein reductase] + 2 Oxygen => Aflatoxin B1 + 2 [Oxidized NADPH---hemoprotein reductase] + H2O + Methanol + CO2  (cytosol)
   Genes: K17651

1993. phenylacetonitrile,[reduced NADPH---hemoprotein reductase]:oxygen oxidoreductase [(R)-mandelonitrile-forming]
   Phenylacetonitrile + [Reduced NADPH---hemoprotein reductase] + Oxygen => Mandelonitrile + [Oxidized NADPH---hemoprotein reductase] + H2O  (cytosol)
   Genes: K00495

1994. UDP-D-glucose:(R)-mandelonitrile beta-D-glucosyltransferase
   Mandelonitrile + UDP-glucose => Prunasin + UDP  (cytosol)
   Genes: K22706

1995. (R)-prunasin beta-D-glucohydrolase
   Prunasin + H2O => Mandelonitrile + D-Glucose  (cytosol)
   Genes: K01188 or K05349 or K05350 or K13032

1996. mandelonitrile benzaldehyde-lyase (cyanide-forming)
   Mandelonitrile => Hydrogen cyanide + Benzaldehyde  (cytosol)
   Genes: K08248 or K20802

1997. dammarenediol-II,[reduced NADPH---hemoprotein reductase]:oxygen oxidoreductase (12beta-hydroxylating)
   Dammarenediol-II + [Reduced NADPH---hemoprotein reductase] + Oxygen => Protopanaxadiol + [Oxidized NADPH---hemoprotein reductase] + H2O  (cytosol)
   Genes: K20545

1998. UDP-alpha-D-glucose:(20S)-protopanaxadiol 20-O-glucosyltransferase (configuration-inverting)
   UDP-glucose + Protopanaxadiol => UDP + Ginsenoside C-K  (cytosol)
   Genes: K23520

1999. UDP-alpha-D-glucose:protopanaxadiol-type ginsenoside 3-O-glucosyltransferase (configuration-retaining)
   UDP-glucose + Ginsenoside C-K => UDP + Ginsenoside F2  (cytosol)
   Genes: K23521

2000. UDP-alpha-D-glucose:3-O-glucosyl-protopanaxadiol-type ginsenoside 2''-O-glucosyltransferase
   UDP-glucose + Ginsenoside F2 => UDP + Ginsenoside Rd  (cytosol)
   Genes: K23522

2001. UDP-glucose:ginsenoside-Rd beta-1,6-glucosyltransferase
   UDP-glucose + Ginsenoside Rd => UDP + Ginsenoside Rb1  (cytosol)

2002. protopanaxadiol,[reduced NADPH---hemoprotein reductase]:oxygen oxidoreductase (6alpha-hydroxylating)
   Protopanaxadiol + [Reduced NADPH---hemoprotein reductase] + Oxygen => Protopanaxatriol + [Oxidized NADPH---hemoprotein reductase] + H2O  (cytosol)
   Genes: K20546

2003. R12995
   UDP-glucose + Protopanaxatriol => UDP + Ginsenoside F1  (cytosol)
   Genes: K23523

2004. UDP-alpha-D-glucose:ginsenoside F1 6-O-glucosyltransferase
   UDP-glucose + Ginsenoside F1 => UDP + Ginsenoside Rg1  (cytosol)
   Genes: K23523 or K23524

2005. UDP-alpha-D-glucose:protopanaxatriol 6-O-glucosyltransferase
   UDP-glucose + Protopanaxatriol => UDP + Ginsenoside Rh1  (cytosol)
   Genes: K23524

2006. UDP-alpha-D-glucose:protopanaxadiol-type ginsenoside 3-O-glucosyltransferase (configuration-retaining)
   UDP-glucose + Protopanaxadiol => UDP + (20S)-Ginsenoside Rh2  (cytosol)
   Genes: K23521

2007. UDP-alpha-D-glucose:3-O-glucosyl-protopanaxadiol-type ginsenoside 2''-O-glucosyltransferase
   UDP-glucose + (20S)-Ginsenoside Rh2 => UDP + Ginsenoside Rg3  (cytosol)
   Genes: K23522

2008. eriodictyol,[reduced NADPH---hemoprotein reductase]:oxygen oxidoreductase (luteolin-forming)
   Eriodictyol + [Reduced NADPH---hemoprotein reductase] + Oxygen => Luteolin + [Oxidized NADPH---hemoprotein reductase] + 2 H2O  (cytosol)
   Genes: K23179 or K23180

2009. 16-methoxytabersonine,[reduced NADPH---hemoprotein reductase]:oxygen oxidoreductase (3-hydroxylating)
   16-Methoxytabersonine + [Reduced NADPH---hemoprotein reductase] + Oxygen => (3R)-3-Hydroxy-16-methoxy-1,2-didehydro-2,3-dihydrotabersonine + [Oxidized NADPH---hemoprotein reductase] + H2O  (cytosol)
   Genes: K22365

2010. L-phenylalanine,NADPH:oxygen oxidoreductase (N-hydroxylating)
   L-Phenylalanine + 2 Oxygen + 2 [Reduced NADPH---hemoprotein reductase] => (E)-Phenylacetaldoxime + 2 [Oxidized NADPH---hemoprotein reductase] + CO2 + 3 H2O  (cytosol)
   Genes: K12153

2011. R10041
   (E)-Phenylacetaldoxime => (Z)-Phenylacetaldehyde oxime  (cytosol)
   Genes: K00495

2012. (Z)-phenylacetaldehyde-oxime hydro-lyase
   (Z)-Phenylacetaldehyde oxime => Phenylacetonitrile + H2O  (cytosol)
   Genes: K00495 or K10566

2013. S-adenosyl-L-methionine:(-)-5'-demethylyatein 5'-O-methyltransferase
   S-Adenosyl-L-methionine + (-)-5'-Demethylyatein => S-Adenosyl-L-homocysteine + Dihydroanhydropodorhizol  (cytosol)
   Genes: K21204

2014. S-adenosyl-L-methionine:4-demethylpremithramycinone O-methyltransferase
   4-Demethylpremithramycinone + S-Adenosyl-L-methionine => Premithramycinone + S-Adenosyl-L-homocysteine  (cytosol)
   Genes: K15959

2015. dTDP-D-olivose:premithramycinone D-olivosyltransferase
   Premithramycinone + dTDP-D-olivose => Premithramycin A1 + dTDP  (cytosol)
   Genes: K15960

2016. dTDP-D-oliose:premithramycin-A1 D-oliosyltransferase
   Premithramycin A1 + dTDP-D-oliose => Premithramycin A2' + dTDP  (cytosol)
   Genes: K15961

2017. rxn04550
   Premithramycin A2' + dTDP-D-mycarose => Premithramycin A3' + dTDP  (cytosol)
   Genes: K15960 or K15962

2018. S-adenosyl-L-methionine:premithramycin-A3' C-methyltransferase
   Premithramycin A3' + S-Adenosyl-L-methionine => Premithramycin A3 + S-Adenosyl-L-homocysteine  (cytosol)
   Genes: K15963

2019. dTDP-D-olivose:premithramycin-A3 D-olivosyltransferase
   Premithramycin A3 + dTDP-D-olivose => 3A-Deolivosylpremithramycin B + dTDP  (cytosol)
   Genes: K15964

2020. dTDP-D-olivose:3A-deolivosylpremithramycin-B D-olivosyltransferase
   3A-Deolivosylpremithramycin B + dTDP-D-olivose => Premithramycin B + dTDP  (cytosol)
   Genes: K15965

2021. premithramycin-B,NADPH:oxygen oxidoreductase
   Premithramycin B + NADPH + H+ + Oxygen => Mithramycin DK + NADP+ + CO2  (cytosol)
   Genes: K15966

2022. R09354
   Mithramycin DK => Mithramycin  (cytosol)
   Genes: K15967

2023. S-adenosyl-L-methionine:delta-tocotrienol 5-O-methyltransferase
   S-Adenosyl-L-methionine + delta-Tocotrienol => S-Adenosyl-L-homocysteine + beta-Tocotrienol  (cytosol)
   Genes: K05928

2024. S-adenosyl-L-methionine:8-amino-8-demethylriboflavin N-methyltransferase
   S-Adenosyl-L-methionine + 8-Amino-8-demethylriboflavin => S-Adenosyl-L-homocysteine + 8-Demethyl-8-(methylamino)riboflavin  (cytosol)
   Genes: K22269

2025. S-adenosyl-L-methionine:8-demethyl-8-(methylamino)riboflavin N-methyltransferase
   S-Adenosyl-L-methionine + 8-Demethyl-8-(methylamino)riboflavin => S-Adenosyl-L-homocysteine + Roseoflavin  (cytosol)
   Genes: K22269

2026. S-adenosyl-L-methionine: genistein 4'-O-methyltransferase
   S-Adenosyl-L-methionine + Genistein => S-Adenosyl-L-homocysteine + Biochanin A  (cytosol)
   Genes: K13259

2027. S-adenosyl-L-methionine:3,7-dimethylxanthine N1-methyltransferase
   S-Adenosyl-L-methionine + Theobromine => S-Adenosyl-L-homocysteine + Caffeine  (cytosol)
   Genes: K12731

2028. caffeine:oxygen oxidoreductase (N3-demethylating)
   Caffeine + NADPH + Oxygen + H+ => 1,7-Dimethylxanthine + NADP+ + Formaldehyde + H2O  (cytosol)
   Genes: K07409 or K21723

2029. paraxanthine:oxygen oxidoreductase (N1-demethylating)
   1,7-Dimethylxanthine + NADPH + H+ + Oxygen => 7-Methylxanthine + NADP+ + Formaldehyde + H2O  (cytosol)
   Genes: K21722

2030. S-adenosyl-L-methionine:7-methylxanthine N3-methyltransferase
   S-Adenosyl-L-methionine + 7-Methylxanthine => S-Adenosyl-L-homocysteine + Theobromine  (cytosol)
   Genes: K12730 or K12731

2031. theobromine:oxygen oxidoreductase (N3-demethylating)
   Theobromine + NADPH + H+ + Oxygen => 7-Methylxanthine + NADP+ + Formaldehyde + H2O  (cytosol)
   Genes: K21723

2032. 7-methylxanthine:oxygen oxidoreductase (demethylating)
   7-Methylxanthine + NADPH + H+ + Oxygen => Xanthine + NADP+ + Formaldehyde + H2O  (cytosol)
   Genes: K21724

2033. 7-methylxanthine:oxygen oxidoreductase (demethylating)
   7-Methylxanthine + NADH + H+ + Oxygen => Xanthine + NAD+ + Formaldehyde + H2O  (cytosol)
   Genes: K21724

2034. theobromine:oxygen oxidoreductase (N3-demethylating)
   Theobromine + NADH + H+ + Oxygen => 7-Methylxanthine + NAD+ + Formaldehyde + H2O  (cytosol)
   Genes: K21723

2035. paraxanthine:oxygen oxidoreductase (N1-demethylating)
   1,7-Dimethylxanthine + NADH + H+ + Oxygen => 7-Methylxanthine + NAD+ + Formaldehyde + H2O  (cytosol)
   Genes: K21722

2036. 1,7-dimethylxanthine:oxygen oxidoreductase
   1,7-Dimethylxanthine + Oxygen + H2O => 1,7-Dimethyluric acid + Hydrogen peroxide  (cytosol)
   Genes: K00106

2037. rxn07749
   1,7-Dimethylxanthine + NADH + H+ + Oxygen => 1-Methylxanthine + NAD+ + Formaldehyde + H2O  (cytosol)

2038. 1-methylxanthine:oxygen oxidoreductase (N1-demethylating)
   1-Methylxanthine + NADH + H+ + Oxygen => Xanthine + NAD+ + Formaldehyde + H2O  (cytosol)
   Genes: K21722

2039. 1-methylxanthine:oxygen oxidoreductase (N1-demethylating)
   1-Methylxanthine + NADPH + H+ + Oxygen => Xanthine + NADP+ + Formaldehyde + H2O  (cytosol)
   Genes: K21722

2040. rxn07730
   1,7-Dimethylxanthine => 5-Acetylamino-6-formylamino-3-methyluracil  (cytosol)
   Genes: K00622

2041. rxn07750
   1,7-Dimethylxanthine + NADPH + H+ + Oxygen => 1-Methylxanthine + NADP+ + Formaldehyde + H2O  (cytosol)

2042. rxn07762
   Caffeine + NADPH + H+ + Oxygen => Theophylline + NADP+ + Formaldehyde + H2O  (cytosol)

2043. theophylline:oxygen oxidoreductase (N3-demethylating)
   Theophylline + NADH + H+ + Oxygen => 1-Methylxanthine + NAD+ + Formaldehyde + H2O  (cytosol)
   Genes: K21723

2044. theophylline:oxygen oxidoreductase (N3-demethylating)
   Theophylline + NADPH + H+ + Oxygen => 1-Methylxanthine + NADP+ + Formaldehyde + H2O  (cytosol)
   Genes: K21723

2045. theophylline:oxygen oxidoreductase (N1-demethylating)
   Theophylline + NADPH + H+ + Oxygen => 3-Methylxanthine + NADP+ + Formaldehyde + H2O  (cytosol)
   Genes: K21722

2046. 3-methylxanthine:oxygen oxidoreductase (N3-demethylating)
   3-Methylxanthine + NADPH + H+ + Oxygen => Xanthine + NADP+ + Formaldehyde + H2O  (cytosol)
   Genes: K21723

2047. 3-methylxanthine:oxygen oxidoreductase (N3-demethylating)
   3-Methylxanthine + NADH + H+ + Oxygen => Xanthine + NAD+ + Formaldehyde + H2O  (cytosol)
   Genes: K21723

2048. theophylline:oxygen oxidoreductase (N1-demethylating)
   Theophylline + NADH + H+ + Oxygen => 3-Methylxanthine + NAD+ + Formaldehyde + H2O  (cytosol)
   Genes: K21722

2049. caffeine:oxygen oxidoreductase (N3-demethylating)
   Caffeine + NADH + H+ + Oxygen => 1,7-Dimethylxanthine + NAD+ + Formaldehyde + H2O  (cytosol)
   Genes: K21723

2050. caffeine:oxygen oxidoreductase (N1-demethylating)
   Caffeine + NADPH + H+ + Oxygen => Theobromine + NADP+ + Formaldehyde + H2O  (cytosol)
   Genes: K21722

2051. rxn07761
   Caffeine + NADH + H+ + Oxygen => Theophylline + NAD+ + Formaldehyde + H2O  (cytosol)

2052. caffeine:oxygen oxidoreductase (N1-demethylating)
   Caffeine + NADH + H+ + Oxygen => Theobromine + NAD+ + Formaldehyde + H2O  (cytosol)
   Genes: K21722

2053. S-adenosyl-L-methionine:dTDP-4-amino-2,4-dideoxy-beta-L-xylose N-methyltransferase
   S-Adenosyl-L-methionine + dTDP-4-amino-2,4-dideoxy-beta-L-xylose => S-Adenosyl-L-homocysteine + dTDP-4-methylamino-2,4-dideoxy-beta-L-xylose  (cytosol)
   Genes: K21335

2054. S-adenosyl-L-methionine:dTDP-3-amino-3,4,6-trideoxy-alpha-D-glucopyranose 3-N,N-dimethyltransferase
   dTDP-3-amino-3,4,6-trideoxy-D-glucose + 2 S-Adenosyl-L-methionine => dTDP-D-desosamine + 2 S-Adenosyl-L-homocysteine  (cytosol)
   Genes: K13311 or K13326

2055. Fe-coproporphyrin III:S-adenosyl-L-methionine oxidoreductase (decarboxylating)
   Fe-coproporphyrin III + 2 S-Adenosyl-L-methionine => Heme + 2 CO2 + 2 5'-Deoxyadenosine + 2 L-Methionine  (cytosol)
   Genes: K22227

2056. R12138
   17-O-Acetylnorajmaline + S-Adenosyl-L-methionine => 17-O-Acetylajmaline + S-Adenosyl-L-homocysteine  (cytosol)

2057. 17-O-acetylajmaline O-acetylhydrolase
   17-O-Acetylajmaline + H2O => Ajmaline + Acetate  (cytosol)
   Genes: K21026

2058. S-adenosyl-L-methionine:ajmaline N-methyltransferase
   S-Adenosyl-L-methionine + Ajmaline => S-Adenosyl-L-homocysteine + 4-Methylajmaline  (cytosol)
   Genes: K27844

2059. S-adenosyl-L-methionine:isoandrocymbine O-methyltransferase
   Isoandrocymbine + S-Adenosyl-L-methionine => O-Methylandrocymbine + S-Adenosyl-L-homocysteine  (cytosol)

2060. rxn12096
   O-Methylandrocymbine => N-Formyldemecolcine  (cytosol)

2061. R08451
   N-Formyldemecolcine + H2O => Demecolcine + Formate  (cytosol)

2062. rxn12098
   Demecolcine => Deacetylcolchicine  (cytosol)

2063. S-adenosyl-L-methionine:dihydrosterigmatocystin 8-O-methyltransferase
   S-Adenosyl-L-methionine + Dihydrosterigmatocystin => S-Adenosyl-L-homocysteine + Dihydro-O-methylsterigmatocystin  (cytosol)
   Genes: K17650

2064. 8-O-methyldihydrosterigmatocystin,[reduced NADPH---hemoprotein reductase]:oxygen oxidoreductase (aflatoxin-B forming)
   Dihydro-O-methylsterigmatocystin + 2 [Reduced NADPH---hemoprotein reductase] + 2 Oxygen => Aflatoxin B2 + 2 [Oxidized NADPH---hemoprotein reductase] + H2O + Methanol + CO2  (cytosol)
   Genes: K17651

2065. R10482
   Dihydro-O-methylsterigmatocystin => Aflatoxin G2  (cytosol)

2066. S-adenosyl-L-methionine:dTDP-3-amino-2,3,6-trideoxy-4-keto-D-glucose 3-N,N-dimethyltransferase
   2 S-Adenosyl-L-methionine + dTDP-3-amino-2,3,6-trideoxy-4-keto-D-glucose => 2 S-Adenosyl-L-homocysteine + dTDP-3-N,N-dimethylamino-2,3,6-trideoxy-4-keto-D-glucose  (cytosol)
   Genes: K13326

2067. dTDP-3-N,N-dimethylamino-2,3,6-trideoxy-4-keto-D-glucose 5-epimerase
   dTDP-3-N,N-dimethylamino-2,3,6-trideoxy-4-keto-D-glucose => dTDP-3-N,N-dimethylamino-4-oxo-2,3,6-trideoxy-L-allose  (cytosol)
   Genes: K16438